One subsystem of Path2Models BMID000000141794, a genome-scale metabolic model of Halanaerobium sp. (strain sapolanicus): 6 reactions and 4 genes.
The model assigns no subsystems; reactions are grouped by the KEGG pathway of their KEGG reaction, so a group may be only a fragment of its pathway. Arrows are two-way because the pipeline did not curate directions.

1. R07771, EC 2.7.7.63
   AMP + a [lipoyl-carrier protein] N6-lipoyl-L-lysine ⇌ lipoyl-AMP(1-) + apoprotein  (intracellular)
   Genes: Halsa_2288

2. ATP:lipoate adenylyltransferase, EC 2.7.7.63
   H(+) + lipoate + ATP ⇌ diphosphate(3-) + lipoyl-AMP(1-)  (intracellular)
   Genes: Halsa_2288 or MetaCyc_GHYV_2354_MONOMER

3. lipoyl-[acp]:protein N6-lipoyltransferase, EC 2.3.1.181
   holo-[acyl-carrier protein] + a [lipoyl-carrier protein] N6-lipoyl-L-lysine ⇌ Lipoyl-[acp] + apoprotein  (intracellular)
   Genes: Halsa_2090

4. octanoyl-[acp]:sulfur sulfurtransferase, EC 2.8.1.8
   2 5'-deoxyadenosine + 2 L-methionine zwitterion + Lipoyl-[acp] ⇌ 2 S-adenosyl-L-methionine + 2 a sulfur acceptor + octanoyl-[acyl-carrier protein]  (intracellular)
   Genes: Halsa_2089

5. protein N6-(octanoyl)lysine:sulfur sulfurtransferase, EC 2.8.1.8
   2 5'-deoxyadenosine + 2 L-methionine zwitterion + a [lipoyl-carrier protein] N6-lipoyl-L-lysine ⇌ 2 S-adenosyl-L-methionine + Protein N6-(octanoyl)lysine + 2 a sulfur acceptor  (intracellular)
   Genes: Halsa_2089

6. octanoyl-[acp]:protein N6-octanoyltransferase, EC 2.3.1.181
   apoprotein + octanoyl-[acyl-carrier protein] ⇌ Protein N6-(octanoyl)lysine + holo-[acyl-carrier protein]  (intracellular)
   Genes: Halsa_2090

Subsystem: Lipoic acid metabolism